One subsystem of ModelinRefCondition_pgp183_6_9_12_c (bgoli/cbmpy-dev), a genome-scale metabolic model of an organism or community that the file does not name: 13 reactions.
The model file names no subsystems; reactions are grouped by the subsystem or pathway that their identifiers have in BiGG, VMH, KEGG or MetaCyc, so a group may be only a fragment of its pathway.

reaction | equation | compartment | EC | gene rule | PMID
Geranylgeranyl-diphosphate_geranylgeranyl-diphosphate geranylgeranyltransferase | 2 Geranylgeranyl diphosphate => Diphosphate + Prephytoene diphosphate | cytosol | 2.5.1.32, 2.5.1.99 | - | -
prephytoene diphosphate_geranylgeranyl-diphosphategeranylgeranyltransferase | Prephytoene diphosphate => Diphosphate + Phytoene | cytosol | - | - | -
Phytoene dehydrogenase | NAD+ + Phytoene => H+ + NADH + Phytofluene | cytosol | - | - | -
Phytofluene dehydrogenase(2) | NADP+ + Phytofluene => H+ + NADPH + zeta-Carotene | cytosol | - | - | -
zeta-carotene desaturase | H+ + O2 + NADPH + zeta-Carotene => 2 H2O + NADP+ + Neurosporene | cytosol | - | - | -
zeta-carotene desaturase(2) | H+ + O2 + NADPH + Neurosporene => 2 H2O + NADP+ + Lycopene | cytosol | - | - | -
Lycopene cyclase | Lycopene => gamma-Carotene | cytosol | 5.5.1.19 | - | -
gamma carotene bcyclase | gamma-Carotene => beta-Carotene | cytosol | 5.5.1.19 | - | -
beta-carotene ketolase | O2 + beta-Carotene => H2O + Echinenone | cytosol | 1.13.99, 1.14.99 | - | -
beta-carotene hydroxylase | H+ + O2 + NADPH + beta-Carotene => H2O + NADP+ + beta-Cryptoxanthin | cytosol | - | - | -
beta-carotene hydroxylase | H+ + O2 + NADPH + beta-Cryptoxanthin => H2O + NADP+ + Zeaxanthin | cytosol | - | - | -
Phytofluene dehydrogenase | NAD+ + Phytofluene => H+ + NADH + zeta-Carotene | cytosol | - | - | -
Phytoene dehydrogenase(2) | NADP+ + Phytoene => H+ + NADPH + Phytofluene | cytosol | - | - | -

Subsystem: Carotenoid biosynthesis